# Cardiolipin Biosynthesis CL(8:0/12:0/14:0/16:0) (SMP0227050)

Organism: Homo sapiens
Category: Metabolite Pathway / Metabolic

## Reactions among these elements
1. Dihydroxyacetone phosphate + NADH => Glycerol 3-phosphate + NAD; enzyme: Glycerol-3-phosphate dehydrogenase [NAD(+)], cytoplasmic (GPD1)
2. Octanoyl-CoA + Glycerol 3-phosphate => Coenzyme A + LysoPA(8:0/0:0); enzyme: Glycerol-3-phosphate acyltransferase (GPAM)
3. LysoPA(8:0/0:0) + Lauroyl-CoA => Coenzyme A + PA(8:0/12:0); enzyme: 1-Acyl-sn-glycerol-3-phosphate acyltransferase epsilon

## Proteins
Glycerol-3-phosphate dehydrogenase [NAD(+)], cytoplasmic (GPD1, P21695); 1-Acyl-sn-glycerol-3-phosphate acyltransferase epsilon (AGPAT5, Q9NUQ2); Phosphatidate cytidylyltransferase 2 (CDS2, O95674); CDP-diacylglycerol--glycerol-3-phosphate 3-phosphatidyltransferase, mitochondrial (PGS1, Q32NB8); Phosphatidylglycerophosphatase and protein-tyrosine phosphatase 1 (PTPMT1, Q8WUK0); Cardiolipin synthase (CRLS1, Q9UJA2); Glycerol-3-phosphate acyltransferase

## Genes in the diagram
GPAM

## Metabolites
CDP-DG(14:0/16:0); Coenzyme A; Cytidine monophosphate; Cytidine triphosphate; Dihydroxyacetone phosphate; Glycerol 3-phosphate; Hydrogen Ion; Lauroyl-CoA; LysoPA(8:0/0:0); NAD; NADH; Octanoyl-CoA; PA(8:0/12:0); PG(16:0/16:0); Phosphate; Pyrophosphate; Water

## Description
Cardiolipin (CL) is an important component of the inner mitochondrial membrane where it constitutes about 20% of the total lipid composition. It is essential for the optimal function of numerous enzymes that are involved in mitochondrial energy metabolism (Wikipedia). Cardiolipin biosynthesis occurs mainly in the mitochondria, but there also exists an alternative synthesis route for CDP-diacylglycerol that takes place in the endoplasmic reticulum. This second route may supplement this pathway. All membrane-localized enzymes are coloured dark green in the image. First, dihydroxyacetone phosphate (or glycerone phosphate) from glycolysis is used by the cytosolic enzyme glycerol-3-phosphate dehydrogenase [NAD(+)] to synthesize sn-glycerol 3-phosphate. Second, the mitochondrial outer membrane enzyme glycerol-3-phosphate acyltransferase esterifies an acyl-group to the sn-1 position of sn-glycerol 3-phosphate to form 1-acyl-sn-glycerol 3-phosphate (lysophosphatidic acid or LPA). Third, the enzyme 1-acyl-sn-glycerol-3-phosphate acyltransferase converts LPA into phosphatidic acid (PA or 1,2-diacyl-sn-glycerol 3-phosphate) by esterifying an acyl-group to the sn-2 position of the glycerol backbone. PA is then transferred to the inner mitochondrial membrane to continue cardiolipin synthesis. Fourth, magnesium-dependent phosphatidate cytidylyltransferase catalyzes the conversion of PA into CDP-diacylglycerol. Fifth, CDP-diacylglycerol--glycerol-3-phosphate 3-phosphatidyltransferase synthesizes phosphatidylglycerophosphate (PGP). Sixth, phosphatidylglycerophosphatase and protein-tyrosine phosphatase dephosphorylates PGP to form phosphatidylglycerol (PG). Last, cardiolipin synthase catalyzes the synthesis of cardiolipin by transferring a phosphatidyl group from a second CDP-diacylglycerol to PG. It requires a divalent metal cation cofactor.

## References
PMID 16678169, PMID 21173190, PMID 22409430, PMID 16460752, PMID 24549054, PMID 7772607, PMID 14702039, PMID 17974005